output_orthofinder_from_ec042 (PaulineGHG/aucomana): L-glutamine biosynthesis III
Organism: an organism or community that the file does not name
5 reactions and 6 genes.

1. phosphoenolpyruvate carboxylase (PEPCARBOX-RXN)
   phosphoenolpyruvate + hydrogencarbonate => phosphate + oxaloacetate  (cytosol)
   Genes: c4915

2. citrate synthase (CITSYN-RXN)
   acetyl-CoA + H2O + oxaloacetate => citrate + CoA + H+  (cytosol)
   Genes: c0796

3. aconitate hydratase 1 (citrate hydro-lyase 1) (ACONITATEDEHYDR-RXN)
   citrate <=> cis-aconitate + H2O  (cytosol)
   Genes: (c0848) or (c1745) or (c0147)

4. cis-aconitate hydratase (ACONITATEHYDR-RXN)
   cis-aconitate + H2O <=> D-threo-isocitrate  (cytosol)
   Genes: (c0848) or (c1745) or (c0147)

5. isocitrate dehydrogenase [NADP] (ISOCITDEH-RXN)
   D-threo-isocitrate + NADP+ <=> 2-oxoglutarate + CO2 + NADPH  (cytosol)
   Genes: c1517

Genes: c0848, c1745, c0147, c0796, c1517, c4915